AGORA2 Staphylococcus epidermidis VCU081: Butanoate metabolism
Organism: Staphylococcus epidermidis VCU081
5 reactions and 9 genes.

- (S)-2-Acetolactate + H+ => (R)-Acetoin + CO2 in the cytosol. acetolactate decarboxylase (EC 4.1.1.5), encoded by budA [WP_001830626.1] or SEVCU081_RS01510.
- (R)-Acetoin + CoA + NAD+ <=> Acetaldehyde + Acetyl-CoA + H+ + NADH in the cytosol. acetoin dehydrogenase complex (EC 2.3.1.190), encoded by SEVCU081_RS03060 and SEVCU081_RS03045 and SEVCU081_RS03050 and SEVCU081_RS03055.
- R R 2 3 Butanediol + NAD+ <=> (R)-Acetoin + H+ + NADH in the cytosol. R R butanediol dehydrogenase (EC 1.1.1.4), encoded by SEVCU081_RS04880.
- crotonoyl-CoA(4-) + H+ + NADH <=> Butanoyl-CoA + NAD+ in the cytosol. acyl-CoA dehydrogenase (butanoyl-CoA) (EC 1.3.8.1), encoded by SEVCU081_RS00705.
- (S,S)-2,3-Butanediol + NAD+ <=> (S)-Acetoin + H+ + NADH in the cytosol. (S,S)-Butane-2,3-diol:NAD+ oxidoreductase (EC 1.1.1.76), encoded by SEVCU081_RS02795.

Genes: budA, SEVCU081_RS01510, SEVCU081_RS00705, SEVCU081_RS03060, SEVCU081_RS03045, SEVCU081_RS03050, SEVCU081_RS03055, SEVCU081_RS04880, SEVCU081_RS02795